Tetracycline biosynthesis in Candidatus Kinetoplastibacterium crithidii TCC036E
Subsystem of Path2Models BMID000000142795, a genome-scale metabolic model of Candidatus Kinetoplastibacterium crithidii TCC036E. It holds 1 reaction and 4 genes.
The model assigns no subsystems; reactions are grouped by the KEGG pathway of their KEGG reaction, so a group may be only a fragment of its pathway. Arrows are two-way because the pipeline did not curate directions.

reaction | equation | compartment | EC | gene rule | PMID
MNXR358_i: Acetyl-CoA:carbon-dioxide ligase (ADP-forming) | H(+) + malonyl-CoA(5-) + ADP + phosphate <-> acetyl-CoA(4-) + ATP + bicarbonate | intracellular | 6.4.1.2 | CDEE_0049 or CDEE_0050 or CDEE_0398 or CDEE_0767 | -